Cardiolipin Biosynthesis CL(13:0/19:0/i-20:0/25:0) (SMP0195796)

Organism: Homo sapiens
Category: Metabolite Pathway / Metabolic

Summary
Cardiolipin (CL) is an important component of the inner mitochondrial membrane where it constitutes about 20% of the total lipid composition. It is essential for the optimal function of numerous enzymes that are involved in mitochondrial energy metabolism (Wikipedia). Cardiolipin biosynthesis occurs mainly in the mitochondria, but there also exists an alternative synthesis route for CDP-diacylglycerol that takes place in the endoplasmic reticulum. This second route may supplement this pathway. All membrane-localized enzymes are coloured dark green in the image. First, dihydroxyacetone phosphate (or glycerone phosphate) from glycolysis is used by the cytosolic enzyme glycerol-3-phosphate dehydrogenase [NAD(+)] to synthesize sn-glycerol 3-phosphate. Second, the mitochondrial outer membrane enzyme glycerol-3-phosphate acyltransferase esterifies an acyl-group to the sn-1 position of sn-glycerol 3-phosphate to form 1-acyl-sn-glycerol 3-phosphate (lysophosphatidic acid or LPA). Third, the enzyme 1-acyl-sn-glycerol-3-phosphate acyltransferase converts LPA into phosphatidic acid (PA or 1,2-diacyl-sn-glycerol 3-phosphate) by esterifying an acyl-group to the sn-2 position of the glycerol backbone. PA is then transferred to the inner mitochondrial membrane to continue cardiolipin synthesis. Fourth, magnesium-dependent phosphatidate cytidylyltransferase catalyzes the conversion of PA into CDP-diacylglycerol. Fifth, CDP-diacylglycerol--glycerol-3-phosphate 3-phosphatidyltransferase synthesizes phosphatidylglycerophosphate (PGP). Sixth, phosphatidylglycerophosphatase and protein-tyrosine phosphatase dephosphorylates PGP to form phosphatidylglycerol (PG). Last, cardiolipin synthase catalyzes the synthesis of cardiolipin by transferring a phosphatidyl group from a second CDP-diacylglycerol to PG. It requires a divalent metal cation cofactor.

References
PMID 16678169, PMID 21173190, PMID 22409430, PMID 16460752, PMID 24549054, PMID 7772607, PMID 14702039, PMID 17974005